iDR741 (mbglab/DR_3C_analysis): Streptomycin biosynthesis
Organism: an organism or community that the file does not name
4 reactions and 5 genes.
The model file names no subsystems; reactions are grouped by the subsystem or pathway that their identifiers have in BiGG, VMH, KEGG or MetaCyc, so a group may be only a fragment of its pathway.

1. ATP:D-glucose 6-phosphotransferase, EC 2.7.1.2, 2.7.1.1
   ATP + D-Glucose <-> ADP + H+ + D-glucose-6-phosphate  (cytosol)
   Genes: DR_RS11800

2. dTTP:alpha-D-glucose-1-phosphate thymidylyltransferase, EC 2.7.7.24
   Glucose-1-phosphate + TTP -> PPi + dTDPglucose  (cytosol)
   Genes: DR_RS13730 and DR_RS13785

3. dTDPglucose 4,6-hydro-lyase, EC 4.2.1.46
   dTDPglucose -> H2O + dTDP-4-oxo-6-deoxy-D-glucose  (cytosol)
   Genes: DR_RS13780

4. dTDP-6-deoxy-L-mannose:NADP+ 4-oxidoreductase, EC 1.1.1.133
   NADP + dTDP-rhamnose <-> NADPH + H+ + dTDP-4-oxo-L-rhamnose  (cytosol)
   Genes: DR_RS13795